One subsystem of AGORA2 Klebsiella pneumoniae subsp pneumoniae WGLW1, a genome-scale metabolic model of Klebsiella pneumoniae subsp pneumoniae WGLW1, version 2.01: 19 reactions and 42 genes.
Reactions are grouped by the subsystem they have in other AGORA2 strains.

1. ATP phosphoribosyltransferase, EC 2.4.2.17
   ATP + 5-Phospho-alpha-D-ribose 1-diphosphate => Diphosphate + 1-(5-Phosphoribosyl)-ATP  (cytoplasm)
   Genes: HMPREF1305_RS16890 or WP_002912152.1

2. phosphoribosyl-ATP pyrophosphatase, EC 3.6.1.31
   H2O + 1-(5-Phosphoribosyl)-ATP => H+ + Diphosphate + 1-(5-Phosphoribosyl)-AMP  (cytoplasm)
   Genes: HMPREF1305_RS16925 and HMPREF1305_RS16925

3. phosphoribosyl-AMP cyclohydrolase, EC 3.5.4.19
   H2O + 1-(5-Phosphoribosyl)-AMP => 1-(5-Phosphoribosyl)-5-[(5-phosphoribosylamino)methylideneamino]imidazole-4-carboxamide  (cytoplasm)
   Genes: HMPREF1305_RS16925 and HMPREF1305_RS16925

4. 1-(5-phosphoribosyl)-5-[(5-phosphoribosylamino)methylideneamino)imidazole-4-carboxamide isomerase, EC 5.3.1.16
   1-(5-Phosphoribosyl)-5-[(5-phosphoribosylamino)methylideneamino]imidazole-4-carboxamide <=> 5-[(5-phospho-1-deoxyribulos-1-ylamino)methylideneamino]-1-(5-phosphoribosyl)imidazole-4-carboxamide  (cytoplasm)
   Genes: HMPREF1305_RS16915 or WP_004175272.1

5. Imidazole-glycerol-3-phosphate synthase, EC 2.4.2.-
   L-glutamine + 5-[(5-phospho-1-deoxyribulos-1-ylamino)methylideneamino]-1-(5-phosphoribosyl)imidazole-4-carboxamide => 5-Amino-1-(5-Phospho-D-ribosyl)imidazole-4-carboxamide + D-erythro-1-(Imidazol-4-yl)glycerol 3-phosphate + L-glutamate + H+  (cytoplasm)
   Genes: HMPREF1305_RS16910 and (HMPREF1305_RS16920 or WP_004175271.1)

6. imidazoleglycerol-phosphate dehydratase, EC 4.2.1.19
   D-erythro-1-(Imidazol-4-yl)glycerol 3-phosphate => H2O + 3-(Imidazol-4-yl)-2-oxopropyl phosphate  (cytoplasm)
   Genes: HMPREF1305_RS16905 or WP_014599261.1 or HMPREF1305_RS21640

7. Histidinol-phosphate aminotransferase (EC 2.6.1.9)
   2-Oxoglutarate + L-Histidinol phosphate <=> L-glutamate + 3-(Imidazol-4-yl)-2-oxopropyl phosphate  (cytoplasm)
   Genes: HMPREF1305_RS16900 and unknown gene

8. histidinol-phosphatase, EC 3.1.3.15
   H2O + L-Histidinol phosphate => L-Histidinol + phosphate  (cytoplasm)
   Genes: HMPREF1305_RS16905

9. histidinol dehydrogenase, EC 1.1.1.23
   H2O + L-Histidinol + 2 NAD+ => 3 H+ + L-histidine + 2 NADH  (cytoplasm)
   Genes: HMPREF1305_RS16895 or WP_004175275.1

10. Histidase, EC 4.3.1.3
   L-histidine => Ammonium + Urocanate  (cytoplasm)
   Genes: HMPREF1305_RS08660 or WP_004176816.1

11. Urocanase, EC 4.2.1.49
   H2O + Urocanate => 4-Imidazolone-5-propanoate  (cytoplasm)
   Genes: HMPREF1305_RS08655 or WP_004151699.1

12. Imidazolonepropionase, EC 3.5.2.7
   4-Imidazolone-5-propanoate + H2O => N-Formimidoyl-L-glutamate + H+  (cytoplasm)
   Genes: WP_021441451.1 or HMPREF1305_RS08640 or HMPREF1305_RS09905 or WP_004176596.1

13. formimidoylglutamase, EC 3.5.3.8
   N-Formimidoyl-L-glutamate + H2O + H+ => Formamide + L-glutamate  (cytoplasm)
   Genes: HMPREF1305_RS08645 or HMPREF1305_RS01875

14. Histidine Decarboxylase, EC 4.1.1.22, 4.1.1.28
   H+ + L-histidine => CO2 + Histamine  (cytoplasm)
   Genes: WP_004177971.1 or HMPREF1305_RS01215

15. L-histidinol:NAD+ oxidoreductase
   L-Histidinol + NAD+ <=> H+ + L-Histidinal + NADH  (cytoplasm)
   Genes: HMPREF1305_RS16895 or WP_004175275.1 or HMPREF1305_RS16895 or WP_004175275.1

16. L-histidinal:NAD+ oxidoreductase
   H2O + L-Histidinal + NAD+ => 2 H+ + L-histidine + NADH  (cytoplasm)
   Genes: HMPREF1305_RS16895 or WP_004175275.1 or HMPREF1305_RS16895 or WP_004175275.1

17. Imidazole Acetaldeyde Dehydrogenase, EC 1.2.1.3
   H2O + imidazole-4-acetaldehyde + NAD+ => 2 H+ + imidazol-4-ylacetate + NADH  (cytoplasm)
   Genes: HMPREF1305_RS21435 or WP_004174747.1 or WP_004174435.1 or HMPREF1305_RS19530 or WP_004174893.1 or WP_004176383.1 or WP_002915818.1 or WP_002901243.1 or WP_004176352.1 or WP_004176989.1 or HMPREF1305_RS07340 or WP_004176561.1

18. iad[c] amidohydrolase, EC 3.5.1.4
   H2O + Indole-3-acetamide => indole-3-acetate + Ammonium  (cytoplasm)
   Genes: HMPREF1305_RS07995 or HMPREF1305_RS05200

19. N-Formyl-L-aspartate amidohydrolase
   H2O + N-Formyl-L-aspartate <=> L-aspartate + Formate  (cytoplasm)
   Genes: HMPREF1305_RS10585 or WP_002898927.1

Genes: HMPREF1305_RS16890, WP_002912152.1, HMPREF1305_RS08645, HMPREF1305_RS01875, HMPREF1305_RS08660, WP_004176816.1, WP_004177971.1, HMPREF1305_RS01215, HMPREF1305_RS16895, WP_004175275.1, HMPREF1305_RS16905, HMPREF1305_RS16900, HMPREF1305_RS16910, HMPREF1305_RS16920, WP_004175271.1, WP_014599261.1, HMPREF1305_RS21640, HMPREF1305_RS21435, WP_004174747.1, WP_004174435.1, HMPREF1305_RS19530, WP_004174893.1, WP_004176383.1, WP_002915818.1, WP_002901243.1, WP_004176352.1, WP_004176989.1, HMPREF1305_RS07340, WP_004176561.1, HMPREF1305_RS07995, HMPREF1305_RS05200, WP_021441451.1, HMPREF1305_RS08640, HMPREF1305_RS09905, WP_004176596.1, HMPREF1305_RS10585, WP_002898927.1, HMPREF1305_RS16925, HMPREF1305_RS16915, WP_004175272.1, HMPREF1305_RS08655, WP_004151699.1

Subsystem: Histidine metabolism